AGORA2 Staphylococcus aureus M1255: Ubiquinone and other terpenoid-quinone biosynthesis
Organism: Staphylococcus aureus M1255
24 reactions and 12 genes.

reaction | equation | compartment | EC | gene rule | PMID
HBZOPT: Hydroxybenzoate octaprenyltransferase | 4-hydroxybenzoate + all-trans-Octaprenyl diphosphate => 3-Octaprenyl-4-hydroxybenzoate + Diphosphate | cytosol | 2.5.1.39 | - | -
OPHBDC: Octaprenyl-hydroxybenzoate decarboxylase | 3-Octaprenyl-4-hydroxybenzoate + H+ => 2-Octaprenylphenol + CO2 | cytosol | 4.1.1.- | - | -
OPHHX3: 2-Octaprenylphenol hydroxylase (anaerobic) | 2-Octaprenylphenol + 2 ATP + 3 H2O + NAD+ => 2-Octaprenyl-6-hydroxyphenol + 2 ADP + 3 H+ + NADH + 2 phosphate | cytosol | - | - | -
OHPHM: 2-octaprenyl-6-hydroxyphenol methylase | 2-Octaprenyl-6-hydroxyphenol + S-Adenosyl-L-methionine => 2-Octaprenyl-6-methoxyphenol + S-Adenosyl-L-homocysteine + H+ | cytosol | 2.1.1.222, 2.1.1.64 | - | -
OMPHHX3: 2-octaprenyl-6-methoxyphenol hydroxylase (anaerobic) | 2-Octaprenyl-6-methoxyphenol + 2 ATP + 3 H2O + NAD+ => 2-Octaprenyl-6-methoxy-1,4-benzoquinol + 2 ADP + 3 H+ + NADH + 2 phosphate | cytosol | 1.14.13.- | - | -
OMBZLM: 2-Octaprenyl-6-methoxy-benzoquinol methylase | 2-Octaprenyl-6-methoxy-1,4-benzoquinol + S-Adenosyl-L-methionine => 2-Octaprenyl-3-methyl-6-methoxy- 1,4-benzoquinol + S-Adenosyl-L-homocysteine + H+ | cytosol | 2.1.1.201 | - | -
OMMBLHX3: 2-Octaprenyl-3-methyl-6-methoxy-1,4-benzoquinol hydroxylase (anaerobic) | 2-Octaprenyl-3-methyl-6-methoxy- 1,4-benzoquinol + 2 ATP + 3 H2O + NAD+ => 2-Octaprenyl-3-methyl-5-hydroxy-6-methoxy-1,4-benzoquinol + 2 ADP + 3 H+ + NADH + 2 phosphate | cytosol | 1.14.13.- | - | -
DMQMT: 3-Dimethylubiquinonol 3-methyltransferase | 2-Octaprenyl-3-methyl-5-hydroxy-6-methoxy-1,4-benzoquinol + S-Adenosyl-L-methionine => S-Adenosyl-L-homocysteine + H+ + Ubiquinol-8 | cytosol | 2.1.1.64 | - | -
AMMQT72: S-adenosylmethione,2-demthylmenaquinone methyltransferase (menaquinone 7) | S-Adenosyl-L-homocysteine + Menaquinol 7 + NADP+ => 2-Demethylmenaquinone 7 + S-Adenosyl-L-methionine + NADPH | cytosol | - | - | -
DHNAOT7: 1,4-dihydroxy-2-naphthoate polyprenyltransferase | 2-Demethylmenaquinone 7 + CO2 + NADH + Diphosphate => 1,4-Dihydroxy-2-naphthoate + all-trans-Heptaprenyl diphosphate + NAD+ | cytosol | 2.5.1.74 | - | -
DHNAOT: 1,4-dihydroxy-2-naphthoate octaprenyltransferase | 1,4-Dihydroxy-2-naphthoate + all-trans-Octaprenyl diphosphate => 2-Demethylmenaquinone 8 + CO2 + H+ + Diphosphate | cytosol | - | 1158481.3.924.peg | -
AMMQT8r: S-adenosylmethione:2-demthylmenaquinone methyltransferase (menaquinone 8) | 2-Demethylmenaquinone 8 + S-Adenosyl-L-methionine <=> S-Adenosyl-L-homocysteine + H+ + Menaquinone 8 | cytosol | - | 1158481.3.213.peg or 1158481.3.1420.peg | -
DHNAOT4: 1,4-dihydroxy-2-naphthoate octaprenyltransferase | 1,4-Dihydroxy-2-naphthoate + H+ + all-trans-Octaprenyl diphosphate => 2-Demethylmenaquinol 8 + CO2 + Diphosphate | cytosol | 2.5.1.74 | - | -
AMMQLT8: S-adenosylmethione:2-demthylmenaquinole methyltransferase (menaquinone 8) | 2-Demethylmenaquinol 8 + S-Adenosyl-L-methionine => S-Adenosyl-L-homocysteine + H+ + Menaquinol 8 | cytosol | 2.1.1.163 | - | -
2S6HCC: 2 succinyl 6 hydroxy 2 4 cyclohexadiene 1 carboxylate synthase | 2-Oxoglutarate + H+ + Isochorismate <=> 2-Succinyl-6-hydroxy-2,4-cyclohexadiene-1-carboxylate + CO2 + Pyruvate | cytosol | 4.2.99.20, 2.2.1.9 | - | -
SUCBZS: O-succinylbenzoate-CoA synthase | 2-Succinyl-6-hydroxy-2,4-cyclohexadiene-1-carboxylate => H2O + o-Succinylbenzoate | cytosol | 4.2.1.- | 1158481.3.1806.peg | -
SUCBZL: o-succinylbenzoate-CoA ligase | ATP + CoA + o-Succinylbenzoate => AMP + Diphosphate + O-Succinylbenzoyl-CoA | cytosol | 6.2.1.26 | 1158481.3.1807.peg | -
DHNAS: 1,4-dihydroxy-2-naphthoyl-CoA synthase | H+ + O-Succinylbenzoyl-CoA => 1,4-Dihydroxy-2-naphthoyl-CoA + H2O | cytosol | - | U7G_RS08075 | -
NCOAH: 1,4-dihydroxy-2-naphthoyl-CoA hydrolase | 1,4-Dihydroxy-2-naphthoyl-CoA + H2O => CoA + 1,4-Dihydroxy-2-naphthoate + H+ | cytosol | - | 1158481.3.829.peg | -
NPHS: naphthoate synthase | O-Succinylbenzoyl-CoA => CoA + 1,4-Dihydroxy-2-naphthoate | cytosol | 4.1.3.36 | 1158481.3.928.peg | -
4HPL: 4-hydroxybenzoate:pyruvate ligase, reversible | 4-hydroxybenzoate + Pyruvate <=> chorismate | cytosol | - | - | -
ICHORS: isochorismate synthase | chorismate <=> Isochorismate | cytosol | 5.4.99.6 | 1158481.3.925.peg | -
SEPHCHS: 2-succinyl-5-enolpyruvyl-6-hydroxy-3-cyclohexene-1-carboxylic-acid synthase | 2-Oxoglutarate + H+ + Isochorismate => 2-Succinyl-5-enolpyruvyl-6-hydroxy-3-cyclohexene-1-carboxylate + CO2 | cytosol | 2.2.1.9 | 1158481.3.926.peg | -
SHCHCS3: 2-succinyl-6-hydroxy-2,4-cyclohexadiene-1-carboxylate synthase | 2-Succinyl-5-enolpyruvyl-6-hydroxy-3-cyclohexene-1-carboxylate => 2-Succinyl-6-hydroxy-2,4-cyclohexadiene-1-carboxylate + Pyruvate | cytosol | 4.2.99.20 | 1158481.3.927.peg or 1158481.3.1281.peg | -

Genes: 1158481.3.213.peg, 1158481.3.1420.peg, 1158481.3.924.peg, U7G_RS08075, 1158481.3.925.peg, 1158481.3.829.peg, 1158481.3.928.peg, 1158481.3.926.peg, 1158481.3.927.peg, 1158481.3.1281.peg, 1158481.3.1807.peg, 1158481.3.1806.peg